Chloroalkane and chloroalkene degradation - Streptomyces lydicus 103
KEGG pathway slc00625
Organism: Streptomyces lydicus 103 (Prokaryotes > Bacteria > Actinomycetota > Streptomyces)
The steps and any description are KEGG's general ones. This genome's genes are matched to them by orthology.
Only part of this genome's gene assignments is listed here.
Class: Metabolism > Xenobiotics biodegradation and metabolism

Reactions
Formaldehyde => Formate. Formaldehyde + NAD+ + H2O <=> Formate + NADH + H+ (R00604, EC 1.2.1.46). Catalysed by glutathione-independent formaldehyde dehydrogenase: SL103_16900.
Chloroacetaldehyde => Chloroacetic acid. Chloroacetaldehyde + NAD+ + H2O <=> Chloroacetic acid + NADH + H+ (R05286, EC 1.2.1.3). Catalysed by aldehyde dehydrogenase (NAD+): SL103_07570, SL103_10820, SL103_31135, SL103_33470.
Chloroacetic acid => Glycolate. Chloroacetic acid + H2O <=> Glycolate + Hydrochloric acid (R05287, EC 3.8.1.2). Catalysed by 2-haloacid dehalogenase: SL103_19395.
trans-3-Chloro-2-propene-1-ol => trans-3-Chloroallyl aldehyde. trans-3-Chloro-2-propene-1-ol + NAD+ <=> trans-3-Chloroallyl aldehyde + NADH + H+ (R05233, EC 1.1.1.1). Catalysed by S-(hydroxymethyl)glutathione dehydrogenase / alcohol dehydrogenase: SL103_07695, SL103_10825; alcohol dehydrogenase, propanol-preferring: SL103_15175.
trans-3-Chloroallyl aldehyde => trans-3-Chloroacrylic acid. trans-3-Chloroallyl aldehyde + H2O <=> trans-3-Chloroacrylic acid + 2 H+ (R05237, EC 1.2.1.3). Catalysed by aldehyde dehydrogenase (NAD+): SL103_07570, SL103_10820, SL103_31135, SL103_33470.
cis-3-Chloro-2-propene-1-ol => cis-3-Chloroallyl aldehyde. cis-3-Chloro-2-propene-1-ol + NAD+ <=> cis-3-Chloroallyl aldehyde + NADH + H+ (R05234, EC 1.1.1.1). Catalysed by S-(hydroxymethyl)glutathione dehydrogenase / alcohol dehydrogenase: SL103_07695, SL103_10825; alcohol dehydrogenase, propanol-preferring: SL103_15175.
cis-3-Chloroallyl aldehyde => cis-3-Chloroacrylic acid. cis-3-Chloroallyl aldehyde + H2O <=> cis-3-Chloroacrylic acid + 2 H+ (R05238, EC 1.2.1.3). Catalysed by aldehyde dehydrogenase (NAD+): SL103_07570, SL103_10820, SL103_31135, SL103_33470.
